Tyrosine, Tryptophan, and Phenylalanine Metabolism in Pantoea dispersa
Subsystem of Pantoea.dispersa_10_model (LanCong07/maize), a genome-scale metabolic model of Pantoea dispersa. It holds 6 reactions and 3 genes.
The model file names no subsystems; reactions are grouped by the subsystem or pathway that their identifiers have in BiGG, VMH, KEGG or MetaCyc, so a group may be only a fragment of its pathway.

1. Aldehyde dehydrogenase  indole 3 acetaldehyde  NADP (ALDD20y), EC 1.2.1.5
   H2O + Indole 3 acetaldehyde + Nicotinamide adenine dinucleotide phosphate -> 2 H+ + Indole 3 acetate + Nicotinamide adenine dinucleotide phosphate - reduced  (cytosol)
   Genes: bin2_SPAdes_re_assembly_contigs_fa_51

2. Quinate dehydrogenase (NADP) (QUINDHyi)
   Nicotinamide adenine dinucleotide phosphate + Quinate -> 3-Dehydroquinate + H+ + Nicotinamide adenine dinucleotide phosphate - reduced  (cytosol)

3. 3-dehydroquinate dehydratase, irreversible (DHQTi), EC 4.2.1.10
   3-Dehydroquinate -> 3-Dehydroshikimate + H2O  (cytosol)
   Genes: bin2_SPAdes_re_assembly_contigs_fa_45

4. Phenylalanine transaminase (PHETA1), EC 2.6.1.1, 2.6.1.5, 2.6.1.57, 2.6.1.9
   2-Oxoglutarate + L-Phenylalanine <-> L-Glutamate + Phenylpyruvate  (cytosol)
   Genes: bin2_SPAdes_re_assembly_contigs_fa_46

5. Tyrosine transaminase (TYRTA), EC 2.6.1.1, 2.6.1.5, 2.6.1.57, 2.6.1.9
   2-Oxoglutarate + L-Tyrosine <-> 3-(4-Hydroxyphenyl)pyruvate + L-Glutamate  (cytosol)
   Genes: bin2_SPAdes_re_assembly_contigs_fa_46

6. Tyrosine transaminase  irreversible (TYRTAi), EC 2.6.1.1, 2.6.1.5, 2.6.1.57, 2.6.1.9
   3-(4-Hydroxyphenyl)pyruvate + L-Glutamate -> 2-Oxoglutarate + L-Tyrosine  (cytosol)
   Genes: bin2_SPAdes_re_assembly_contigs_fa_46